Tetracycline biosynthesis in Bacillus cereus (strain AH820)
Subsystem of Path2Models BMID000000140499, a genome-scale metabolic model of Bacillus cereus (strain AH820). It holds 1 reaction and 6 genes.
The model assigns no subsystems; reactions are grouped by the KEGG pathway of their KEGG reaction, so a group may be only a fragment of its pathway. Arrows are two-way because the pipeline did not curate directions.

- H(+) + malonyl-CoA(5-) + ADP + phosphate <=> acetyl-CoA(4-) + ATP + bicarbonate in the intracellular. Acetyl-CoA:carbon-dioxide ligase (ADP-forming) (EC 6.4.1.2), encoded by BCAH820_2561 or BCAH820_2562 or BCAH820_4204 or BCAH820_4205 or BCAH820_4715 or BCAH820_4716.